Generated by homology with MetaCyc database (JunGeng/Microbiota-D3): inosine-5'-phosphate biosynthesis II
Organism: an organism or community that the file does not name
5 reactions and 4 genes.

- IMP + H2O <=> 5-formamido-1-(5-phospho-D-ribosyl)-imidazole-4-carboxamide in the system. inosine monophosphate cyclohydrolase;IMP cyclohydrolase (EC 3.5.4.10), encoded by WP_004609685.1.
- 5-amino-1-(5-phospho-D-ribosyl)imidazole-4-carboxamide + FORMYL-THF-GLU-N <=> 5-formamido-1-(5-phospho-D-ribosyl)-imidazole-4-carboxamide + H4PteGlun in the system. phosphoribosylaminoimidazolecarboxamide formyltransferase;AICAR transformylase;aminoimidazole carboxamide ribonucleotide formyltransferase (EC 2.1.2.3), encoded by WP_004609685.1.
- 5-amino-1-(5-phospho-D-ribosyl)imidazole-4-carboxylate + 2 H+ <=> 5-amino-1-(5-phospho-beta-D-ribosyl)imidazole + CO2 in the system. phosphoribosylaminoimidazole carboxylase (EC 4.1.1.21), encoded by WP_004609681.1.
- ATP + L-aspartate + 5-amino-1-(5-phospho-D-ribosyl)imidazole-4-carboxylate => ADP + 5'-phosphoribosyl-4-(N-succinocarboxamide)-5-aminoimidazole + H+ + phosphate in the system. phosphoribosylaminoimidazole-succinocarboxamide synthase;phosphoribosylamidoimidazole-succinocarboxamide synthetase (EC 6.3.2.6), encoded by WP_004609682.1.
- 5'-phosphoribosyl-4-(N-succinocarboxamide)-5-aminoimidazole <=> 5-amino-1-(5-phospho-D-ribosyl)imidazole-4-carboxamide + fumarate in the system. adenylosuccinate lyase;SAICAR lyase;5'-phosphoribosyl-4-(N-succinocarboxamide)-5-aminoimidazole lyase (EC 4.3.2.2), encoded by WP_039904103.1.

Genes: WP_004609685.1, WP_004609681.1, WP_039904103.1, WP_004609682.1